A KEGG organism pathway
Organism: Chryseobacterium salivictor (Prokaryotes > Bacteria > Bacteroidota > Chryseobacterium)
The steps and any description are KEGG's general ones. This genome's genes are matched to them by orthology.
Only part of this genome's gene assignments is listed here.

[Reaction sequence 1]
(1) UMP <=> UDP. ATP + UMP <=> ADP + UDP (R00158, EC 2.7.4.22). Catalysed by uridylate kinase: pyrH (NBC122_02392).
(2) UDP <=> UTP. ATP + UDP <=> ADP + UTP (R00156, EC 2.7.4.6). Catalysed by nucleoside-diphosphate kinase: ndk (NBC122_02475).
(3) UTP => CTP. ATP + UTP + Ammonia <=> ADP + Orthophosphate + CTP (R00571, EC 6.3.4.2). Catalysed by CTP synthase: pyrG (NBC122_01158). Alternatively: ATP + UTP + L-Glutamine + H2O <=> ADP + Orthophosphate + CTP + L-Glutamate (R00573, EC 6.3.4.2). Catalysed by CTP synthase: pyrG.
(4) CTP <=> CDP. ATP + CDP <=> ADP + CTP (R00570, EC 2.7.4.6). Catalysed by nucleoside-diphosphate kinase: ndk.

[Reaction sequence 2]
(1) L-Aspartate => Iminoaspartate. L-Aspartate + Oxygen <=> Iminoaspartate + Hydrogen peroxide (R00481, EC 1.4.3.16). Catalysed by L-aspartate oxidase: nadB (NBC122_01127).
(2) Iminoaspartate => Quinolinate. Quinolinate + 2 H2O + Orthophosphate <=> Iminoaspartate + Glycerone phosphate (R04292, EC 2.5.1.72). Catalysed by quinolinate synthase: nadA (NBC122_01508).
(3) Quinolinate => Nicotinate D-ribonucleotide. Nicotinate D-ribonucleotide + Diphosphate + CO2 <=> Quinolinate + 5-Phospho-alpha-D-ribose 1-diphosphate (R03348, EC 2.4.2.19). Catalysed by nicotinate-nucleotide pyrophosphorylase (carboxylating): nadC (NBC122_01125).
(4) Nicotinate D-ribonucleotide => Deamino-NAD+. ATP + Nicotinate D-ribonucleotide <=> Diphosphate + Deamino-NAD+ (R03005, EC 2.7.7.18). Catalysed by nicotinate-nucleotide adenylyltransferase: nadD (NBC122_00559).
(5) Deamino-NAD+ => NAD+. ATP + Deamino-NAD+ + Ammonia <=> AMP + Diphosphate + NAD+ (R00189, EC 6.3.1.5). Catalysed by NAD+ synthase: nadE (NBC122_00246).

[Reaction sequence 3]
(1) Pantothenate => D-4'-Phosphopantothenate. ATP + Pantothenate <=> ADP + D-4'-Phosphopantothenate (R03018, EC 2.7.1.33). Catalysed by type III pantothenate kinase: coaX (NBC122_00830).
(2) D-4'-Phosphopantothenate => (R)-4'-Phosphopantothenoyl-L-cysteine. CTP + D-4'-Phosphopantothenate + L-Cysteine <=> CMP + Diphosphate + (R)-4'-Phosphopantothenoyl-L-cysteine (R04231, EC 6.3.2.5). Catalysed by phosphopantothenoylcysteine decarboxylase / phosphopantothenate---cysteine ligase: coaBC (NBC122_01042).
(3) (R)-4'-Phosphopantothenoyl-L-cysteine => Pantetheine 4'-phosphate. (R)-4'-Phosphopantothenoyl-L-cysteine <=> Pantetheine 4'-phosphate + CO2 (R03269, EC 4.1.1.36). Catalysed by phosphopantothenoylcysteine decarboxylase / phosphopantothenate---cysteine ligase: coaBC.
(4) Pantetheine 4'-phosphate => Dephospho-CoA. ATP + Pantetheine 4'-phosphate <=> Diphosphate + Dephospho-CoA (R03035, EC 2.7.7.3). Catalysed by pantetheine-phosphate adenylyltransferase: coaD (NBC122_01312).
(5) Dephospho-CoA => CoA. ATP + Dephospho-CoA <=> ADP + CoA (R00130, EC 2.7.1.24). Catalysed by dephospho-CoA kinase: coaE (NBC122_01274).

[Reaction sequence 4]
(1) IMP => N6-(1,2-Dicarboxyethyl)-AMP. GTP + IMP + L-Aspartate <=> GDP + Orthophosphate + N6-(1,2-Dicarboxyethyl)-AMP (R01135, EC 6.3.4.4). Catalysed by adenylosuccinate synthase: purA (NBC122_02850).
(2) N6-(1,2-Dicarboxyethyl)-AMP => AMP. N6-(1,2-Dicarboxyethyl)-AMP <=> Fumarate + AMP (R01083, EC 4.3.2.2). Catalysed by adenylosuccinate lyase: purB (NBC122_02674).
(3) AMP => ADP. ATP + AMP <=> 2 ADP (R00127, EC 2.7.4.3). Catalysed by adenylate kinase: adk (NBC122_02852).
(4) ADP => ATP. ATP + NDP <=> ADP + Nucleoside triphosphate (R00331, EC 2.7.4.6). Catalysed by nucleoside-diphosphate kinase: ndk.

[Reaction sequence 5]
(1) Octanoyl-[acp] => [Lipoyl-carrier protein E2]-N6-octanoyl-L-lysine. Octanoyl-[acp] + Lipoyl-carrier protein E2 <=> [Lipoyl-carrier protein E2]-N6-octanoyl-L-lysine + Acyl-carrier protein (R12427, EC 2.3.1.181). Catalysed by lipoyl(octanoyl) transferase: lipB (NBC122_02112).
(2) [Lipoyl-carrier protein E2]-N6-octanoyl-L-lysine => Enzyme N6-(dihydrolipoyl)lysine. [Lipoyl-carrier protein E2]-N6-octanoyl-L-lysine + [Fe-S] cluster scaffold protein carrying a [4Fe-4S]2+ cluster + 2 S-Adenosyl-L-methionine + 2 Reduced [2Fe-2S] ferredoxin + 8 H+ <=> Enzyme N6-(dihydrolipoyl)lysine + [Fe-S] cluster scaffold protein + 2 Hydrogen sulfide + 4 Fe2+ + 2 L-Methionine + 2 5'-Deoxyadenosine + 2 Oxidized [2Fe-2S] ferredoxin (R12423, EC 2.8.1.8). Catalysed by lipoyl synthase: lipA (NBC122_00427).
(3) From the substrate of step 1: Octanoyl-[acp] => [Glycine cleavage system H]-N6-octanoyl-L-lysine. Octanoyl-[acp] + Glycine cleavage system H <=> [Glycine cleavage system H]-N6-octanoyl-L-lysine + Acyl-carrier protein (R12428, EC 2.3.1.181). Catalysed by lipoyl(octanoyl) transferase: lipB.
(4) [Glycine cleavage system H]-N6-octanoyl-L-lysine => Dihydrolipoylprotein. [Glycine cleavage system H]-N6-octanoyl-L-lysine + [Fe-S] cluster scaffold protein carrying a [4Fe-4S]2+ cluster + 2 S-Adenosyl-L-methionine + 2 Reduced [2Fe-2S] ferredoxin + 8 H+ <=> Dihydrolipoylprotein + [Fe-S] cluster scaffold protein + 2 Hydrogen sulfide + 4 Fe2+ + 2 L-Methionine + 2 5'-Deoxyadenosine + 2 Oxidized [2Fe-2S] ferredoxin (R12424, EC 2.8.1.8). Catalysed by lipoyl synthase: lipA.

[Reaction sequence 6 (genes listed for only part of it)]
(1) L-Glutamate => L-Glutamyl-tRNA(Glu). tRNA(Glu) + L-Glutamate + ATP <=> L-Glutamyl-tRNA(Glu) + Diphosphate + AMP (R05578, EC 6.1.1.17, 6.1.1.24). Catalysed by glutamyl-tRNA synthetase: gltX (NBC122_01360).
(2) L-Glutamyl-tRNA(Glu) => (S)-4-Amino-5-oxopentanoate. L-Glutamyl-tRNA(Glu) + NADPH + H+ <=> (S)-4-Amino-5-oxopentanoate + tRNA(Glu) + NADP+ (R04109, EC 1.2.1.70). Catalysed by glutamyl-tRNA reductase: hemA (NBC122_00840).
(3) (S)-4-Amino-5-oxopentanoate => 5-Aminolevulinate. 5-Aminolevulinate <=> (S)-4-Amino-5-oxopentanoate (R02272, EC 5.4.3.8). Catalysed by glutamate-1-semialdehyde 2,1-aminomutase: hemL (NBC122_01426).
(4) 5-Aminolevulinate => Porphobilinogen. 2 5-Aminolevulinate <=> Porphobilinogen + 2 H2O (R00036, EC 4.2.1.24). Catalysed by porphobilinogen synthase: hemB (NBC122_00273).
(5) Porphobilinogen => Hydroxymethylbilane. 4 Porphobilinogen + H2O <=> Hydroxymethylbilane + 4 Ammonia (R00084, EC 2.5.1.61). Catalysed by hydroxymethylbilane synthase: hemC (NBC122_00841).
(6) Hydroxymethylbilane => Uroporphyrinogen III. Hydroxymethylbilane <=> Uroporphyrinogen III + H2O (R03165, EC 4.2.1.75). Catalysed by uroporphyrinogen-III synthase: NBC122_00794, NBC122_00842.
(7) Uroporphyrinogen III => Coproporphyrinogen III. Uroporphyrinogen III <=> Coproporphyrinogen III + 4 CO2 (R03197, EC 4.1.1.37). Catalysed by uroporphyrinogen decarboxylase: hemE (NBC122_00843).
(8) Coproporphyrinogen III => Protoporphyrinogen IX. Coproporphyrinogen III + 2 S-Adenosyl-L-methionine <=> Protoporphyrinogen IX + 2 CO2 + 2 L-Methionine + 2 5'-Deoxyadenosine (R06895, EC 1.3.98.3). Catalysed by oxygen-independent coproporphyrinogen III oxidase: hemN_1 (NBC122_00160).
(9) Protoporphyrinogen IX => Protoporphyrin. Reaction R03222 or R09489 or R12605.
(10) Protoporphyrin => Heme. Protoporphyrin + Fe2+ <=> Heme + 2 H+ (R00310, EC 4.98.1.1). Catalysed by protoporphyrin/coproporphyrin ferrochelatase: hemH (NBC122_01500).

[Reaction sequence 7 (genes listed for only part of it)]
(1) GTP => 2,5-Diamino-6-(5-phospho-D-ribosylamino)pyrimidin-4(3H)-one. GTP + 4 H2O <=> Formate + 2,5-Diamino-6-(5-phospho-D-ribosylamino)pyrimidin-4(3H)-one + 2 Orthophosphate (R00425, EC 3.5.4.25). Catalysed by GTP cyclohydrolase II: ribA (NBC122_00666); 3,4-dihydroxy 2-butanone 4-phosphate synthase / GTP cyclohydrolase II: ribBA (NBC122_01497).
(2) 2,5-Diamino-6-(5-phospho-D-ribosylamino)pyrimidin-4(3H)-one => 5-Amino-6-(5'-phosphoribosylamino)uracil. 2,5-Diamino-6-(5-phospho-D-ribosylamino)pyrimidin-4(3H)-one + H2O <=> 5-Amino-6-(5'-phosphoribosylamino)uracil + Ammonia (R03459, EC 3.5.4.26). Catalysed by diaminohydroxyphosphoribosylaminopyrimidine deaminase / 5-amino-6-(5-phosphoribosylamino)uracil reductase: ribD (NBC122_00105).
(3) 5-Amino-6-(5'-phosphoribosylamino)uracil => 5-Amino-6-(5'-phospho-D-ribitylamino)uracil. 5-Amino-6-(5'-phospho-D-ribitylamino)uracil + NADP+ <=> 5-Amino-6-(5'-phosphoribosylamino)uracil + NADPH + H+ (R03458, EC 1.1.1.193). Catalysed by diaminohydroxyphosphoribosylaminopyrimidine deaminase / 5-amino-6-(5-phosphoribosylamino)uracil reductase: ribD.
(4) 5-Amino-6-(5'-phospho-D-ribitylamino)uracil => 5-Amino-6-(1-D-ribitylamino)uracil. Reaction R07280.
(5) New starting compound: D-Ribulose 5-phosphate => L-3,4-Dihydroxybutan-2-one 4-phosphate. D-Ribulose 5-phosphate <=> L-3,4-Dihydroxybutan-2-one 4-phosphate + Formate (R07281, EC 4.1.99.12). Catalysed by 3,4-dihydroxy 2-butanone 4-phosphate synthase / GTP cyclohydrolase II: ribBA.
(6) 5-Amino-6-(1-D-ribitylamino)uracil + L-3,4-Dihydroxybutan-2-one 4-phosphate => 6,7-Dimethyl-8-(D-ribityl)lumazine. 5-Amino-6-(1-D-ribitylamino)uracil + L-3,4-Dihydroxybutan-2-one 4-phosphate <=> 6,7-Dimethyl-8-(D-ribityl)lumazine + 2 H2O + Orthophosphate (R04457, EC 2.5.1.78). Catalysed by 6,7-dimethyl-8-ribityllumazine synthase: ribH (NBC122_01083).
(7) 6,7-Dimethyl-8-(D-ribityl)lumazine => Riboflavin. 2 6,7-Dimethyl-8-(D-ribityl)lumazine <=> Riboflavin + 5-Amino-6-(1-D-ribitylamino)uracil (R00066, EC 2.5.1.9). Catalysed by riboflavin synthase: ribE (NBC122_01342).
(8) Riboflavin => FMN. ATP + Riboflavin <=> ADP + FMN (R00549, EC 2.7.1.26). Catalysed by riboflavin kinase / FMN adenylyltransferase: ribF (NBC122_02397).
(9) FMN => FAD. ATP + FMN <=> Diphosphate + FAD (R00161, EC 2.7.7.2). Catalysed by riboflavin kinase / FMN adenylyltransferase: ribF.

[Reaction sequence 8 (genes listed for only part of it)]
(1) Malonyl-[acyl-carrier protein] => Malonyl-[acp] methyl ester. Reaction R09543.
(2) Malonyl-[acp] methyl ester => 3-Ketoglutaryl-[acp] methyl ester. Malonyl-[acp] methyl ester + Malonyl-[acyl-carrier protein] <=> 3-Ketoglutaryl-[acp] methyl ester + CO2 + Acyl-carrier protein (R10115, EC 2.3.1.179, 2.3.1.41). Catalysed by 3-oxoacyl-[acyl-carrier-protein] synthase I: fabB (NBC122_00028); 3-oxoacyl-[acyl-carrier-protein] synthase II: fabF (NBC122_01173).
(3) 3-Ketoglutaryl-[acp] methyl ester => 3-Hydroxyglutaryl-[acp] methyl ester. 3-Ketoglutaryl-[acp] methyl ester + NADPH + H+ <=> 3-Hydroxyglutaryl-[acp] methyl ester + NADP+ (R10116, EC 1.1.1.100). Catalysed by 3-oxoacyl-[acyl-carrier protein] reductase: fabG_1 (NBC122_00933).
(4) 3-Hydroxyglutaryl-[acp] methyl ester => Enoylglutaryl-[acp] methyl ester. 3-Hydroxyglutaryl-[acp] methyl ester <=> Enoylglutaryl-[acp] methyl ester + H2O (R10117, EC 4.2.1.59). Catalysed by 3-hydroxyacyl-[acyl-carrier-protein] dehydratase: fabZ (NBC122_00027).
(5) Enoylglutaryl-[acp] methyl ester => Glutaryl-[acp] methyl ester. Enoylglutaryl-[acp] methyl ester + NADPH + H+ <=> Glutaryl-[acp] methyl ester + NADP+ (R10118, EC 1.3.1.10). Catalysed by enoyl-[acyl-carrier protein] reductase I: fabI (NBC122_01091).
(6) Glutaryl-[acp] methyl ester => 3-Ketopimeloyl-[acp] methyl ester. Glutaryl-[acp] methyl ester + Malonyl-[acyl-carrier protein] <=> 3-Ketopimeloyl-[acp] methyl ester + CO2 + Acyl-carrier protein (R10119, EC 2.3.1.179, 2.3.1.41). Catalysed by 3-oxoacyl-[acyl-carrier-protein] synthase I: fabB; 3-oxoacyl-[acyl-carrier-protein] synthase II: fabF.
(7) 3-Ketopimeloyl-[acp] methyl ester => 3-Hydroxypimeloyl-[acp] methyl ester. 3-Ketopimeloyl-[acp] methyl ester + NADPH + H+ <=> 3-Hydroxypimeloyl-[acp] methyl ester + NADP+ (R10120, EC 1.1.1.100). Catalysed by 3-oxoacyl-[acyl-carrier protein] reductase: fabG_1.
(8) 3-Hydroxypimeloyl-[acp] methyl ester => Enoylpimeloyl-[acp] methyl ester. 3-Hydroxypimeloyl-[acp] methyl ester <=> Enoylpimeloyl-[acp] methyl ester + H2O (R10121, EC 4.2.1.59). Catalysed by 3-hydroxyacyl-[acyl-carrier-protein] dehydratase: fabZ.
(9) Enoylpimeloyl-[acp] methyl ester => Pimeloyl-[acyl-carrier protein] methyl ester. Enoylpimeloyl-[acp] methyl ester + NADPH + H+ <=> Pimeloyl-[acyl-carrier protein] methyl ester + NADP+ (R10122, EC 1.3.1.10). Catalysed by enoyl-[acyl-carrier protein] reductase I: fabI.
(10) Pimeloyl-[acyl-carrier protein] methyl ester => Pimeloyl-[acyl-carrier protein]. Reaction R09725.

[Reaction sequence 9 (genes listed for only part of it)]
(1) Chorismate <=> Isochorismate. Reaction R01717.
(2) Isochorismate => 2-Succinyl-5-enolpyruvyl-6-hydroxy-3-cyclohexene-1-carboxylate. Isochorismate + 2-Oxoglutarate <=> 2-Succinyl-5-enolpyruvyl-6-hydroxy-3-cyclohexene-1-carboxylate + CO2 (R08165, EC 2.2.1.9). Catalysed by 2-succinyl-5-enolpyruvyl-6-hydroxy-3-cyclohexene-1-carboxylate synthase: menD (NBC122_00814).
(3) 2-Succinyl-5-enolpyruvyl-6-hydroxy-3-cyclohexene-1-carboxylate => (1R,6R)-6-Hydroxy-2-succinylcyclohexa-2,4-diene-1-carboxylate. Reaction R08166.
(4) (1R,6R)-6-Hydroxy-2-succinylcyclohexa-2,4-diene-1-carboxylate => 2-Succinylbenzoate. 2-Succinylbenzoate + H2O <=> (1R,6R)-6-Hydroxy-2-succinylcyclohexa-2,4-diene-1-carboxylate (R04031, EC 4.2.1.113). Catalysed by o-succinylbenzoate synthase: NBC122_00308.
(5) 2-Succinylbenzoate => 2-Succinylbenzoyl-CoA. ATP + 2-Succinylbenzoate + CoA <=> AMP + Diphosphate + 2-Succinylbenzoyl-CoA (R04030, EC 6.2.1.26). Catalysed by o-succinylbenzoate---CoA ligase: menE (NBC122_01152).
(6) 2-Succinylbenzoyl-CoA => 1,4-Dihydroxy-2-naphthoyl-CoA. 2-Succinylbenzoyl-CoA <=> 1,4-Dihydroxy-2-naphthoyl-CoA + H2O (R07263, EC 4.1.3.36). Catalysed by naphthoate synthase: menB (NBC122_02502).
(7) 1,4-Dihydroxy-2-naphthoyl-CoA => 1,4-Dihydroxy-2-naphthoate. 1,4-Dihydroxy-2-naphthoyl-CoA + H2O <=> 1,4-Dihydroxy-2-naphthoate + CoA (R07262, EC 3.1.2.28). Catalysed by 1,4-dihydroxy-2-naphthoyl-CoA hydrolase: NBC122_00226.
(8) 1,4-Dihydroxy-2-naphthoate + all-trans-Polyprenyl diphosphate => Demethylmenaquinol. all-trans-Polyprenyl diphosphate + 1,4-Dihydroxy-2-naphthoate <=> Demethylmenaquinol + Diphosphate + CO2 (R10757, EC 2.5.1.74). Catalysed by 1,4-dihydroxy-2-naphthoate polyprenyltransferase: menA (NBC122_02501).
(9) Demethylmenaquinol => Menaquinol. Demethylmenaquinol + S-Adenosyl-L-methionine <=> Menaquinol + S-Adenosyl-L-homocysteine (R09736, EC 2.1.1.163). Catalysed by demethylmenaquinone methyltransferase / 2-methoxy-6-polyprenyl-1,4-benzoquinol methylase: ubiE (NBC122_01651).

[Reaction sequence 10 (genes listed for only part of it)]
(1) GTP => 2,5-Diamino-6-(5-phospho-D-ribosylamino)pyrimidin-4(3H)-one. Reaction R00425 (ribA, ribBA), as in step 1 of reaction sequence 7.
(2) 2,5-Diamino-6-(5-phospho-D-ribosylamino)pyrimidin-4(3H)-one => Dihydroneopterin phosphate. Reaction R11072.
(3) Dihydroneopterin phosphate => 7,8-Dihydroneopterin. Reaction R04621.
(4) 7,8-Dihydroneopterin => 6-(Hydroxymethyl)-7,8-dihydropterin. 7,8-Dihydroneopterin <=> Glycolaldehyde + 6-(Hydroxymethyl)-7,8-dihydropterin (R03504, EC 4.1.2.25). Catalysed by 7,8-dihydroneopterin aldolase/epimerase/oxygenase: folB (NBC122_01507).
(5) 6-(Hydroxymethyl)-7,8-dihydropterin => 6-Hydroxymethyl-7,8-dihydropterin diphosphate. ATP + 6-(Hydroxymethyl)-7,8-dihydropterin <=> AMP + 6-Hydroxymethyl-7,8-dihydropterin diphosphate (R03503, EC 2.7.6.3). Catalysed by 2-amino-4-hydroxy-6-hydroxymethyldihydropteridine diphosphokinase: sulD_1 (NBC122_01332).
(6) From the product of step 4: 6-(Hydroxymethyl)-7,8-dihydropterin => Dihydropteroate. 6-(Hydroxymethyl)-7,8-dihydropterin + 4-Aminobenzoate <=> Dihydropteroate + H2O (R03066, EC 2.5.1.15). Catalysed by dihydropteroate synthase: folP (NBC122_02147).
(7) From the product of step 5: 6-Hydroxymethyl-7,8-dihydropterin diphosphate => Dihydropteroate. 6-Hydroxymethyl-7,8-dihydropterin diphosphate + 4-Aminobenzoate <=> Diphosphate + Dihydropteroate (R03067, EC 2.5.1.15). Catalysed by dihydropteroate synthase: folP.
(8) Dihydropteroate => Dihydrofolate. ATP + Dihydropteroate + L-Glutamate <=> ADP + Orthophosphate + Dihydrofolate (R02237, EC 6.3.2.12, 6.3.2.17). Catalysed by dihydrofolate synthase / folylpolyglutamate synthase: fpgS (NBC122_00863).
(9) Dihydrofolate <=> Tetrahydrofolate. Tetrahydrofolate + NAD+ <=> Dihydrofolate + NADH + H+ (R00936, EC 1.5.1.3). Catalysed by dihydrofolate reductase: dhfrIII (NBC122_01315). Alternatively: Tetrahydrofolate + NADP+ <=> Dihydrofolate + NADPH + H+ (R00939, EC 1.5.1.3). Catalysed by dihydrofolate reductase: dhfrIII.

[Reaction sequence 11 (genes listed for only part of it)]
(1) L-Valine <=> 3-Methyl-2-oxobutanoic acid. L-Valine + 2-Oxoglutarate <=> 3-Methyl-2-oxobutanoic acid + L-Glutamate (R01214, EC 2.6.1.42). Catalysed by branched-chain amino acid aminotransferase: ilvE (NBC122_02468).
(2) 3-Methyl-2-oxobutanoic acid => 2-Dehydropantoate. 5,10-Methylenetetrahydrofolate + 3-Methyl-2-oxobutanoic acid + H2O <=> Tetrahydrofolate + 2-Dehydropantoate (R01226, EC 2.1.2.11). Catalysed by 3-methyl-2-oxobutanoate hydroxymethyltransferase: panB (NBC122_00733).
(3) 2-Dehydropantoate => (R)-Pantoate. Reaction R02472.
(4) New starting compound: L-Aspartate => beta-Alanine. L-Aspartate <=> beta-Alanine + CO2 (R00489, EC 4.1.1.11). Catalysed by aspartate 1-decarboxylase: panD (NBC122_01772).
(5) (R)-Pantoate + beta-Alanine => Pantothenate. ATP + (R)-Pantoate + beta-Alanine <=> AMP + Diphosphate + Pantothenate (R02473, EC 6.3.2.1). Catalysed by pantoate--beta-alanine ligase: panC (NBC122_00330).

[Reaction sequence 12 (genes listed for only part of it)]
(1) Tetrahydrofolate => 5,10-Methylenetetrahydrofolate. 5,10-Methylenetetrahydrofolate + Glycine + H2O <=> Tetrahydrofolate + L-Serine (R00945, EC 2.1.2.1). Catalysed by glycine hydroxymethyltransferase: glyA (NBC122_01528).
(2) 5,10-Methylenetetrahydrofolate <=> 5,10-Methenyltetrahydrofolate. 5,10-Methylenetetrahydrofolate + NADP+ <=> 5,10-Methenyltetrahydrofolate + NADPH (R01220, EC 1.5.1.5). Catalysed by methylenetetrahydrofolate dehydrogenase (NADP+) / methenyltetrahydrofolate cyclohydrolase: folD (NBC122_00758).
(3) 5,10-Methenyltetrahydrofolate <=> 10-Formyltetrahydrofolate. 5,10-Methenyltetrahydrofolate + H2O <=> 10-Formyltetrahydrofolate + H+ (R01655, EC 3.5.4.9). Catalysed by methylenetetrahydrofolate dehydrogenase (NADP+) / methenyltetrahydrofolate cyclohydrolase: folD.
(4) 10-Formyltetrahydrofolate => Tetrahydrofolate. Reaction R00943.

[Further reactions]
- Thiamin monophosphate => Thiamin diphosphate. ATP + Thiamin monophosphate <=> ADP + Thiamin diphosphate (R00617, EC 2.7.4.16). Catalysed by thiamine-monophosphate kinase: thiL (NBC122_00888).
- 2-Methoxy-6-all-trans-polyprenyl-1,4-benzoquinol => 5-Methoxy-2-methyl-3-(all-trans-polyprenyl)benzene-1,4-diol. S-Adenosyl-L-methionine + 2-Methoxy-6-all-trans-polyprenyl-1,4-benzoquinol <=> S-Adenosyl-L-homocysteine + 5-Methoxy-2-methyl-3-(all-trans-polyprenyl)benzene-1,4-diol (R09737, EC 2.1.1.201). Catalysed by demethylmenaquinone methyltransferase / 2-methoxy-6-polyprenyl-1,4-benzoquinol methylase: ubiE.
- Cob(II)yrinate a,c diamide => Adenosyl cobyrinate a,c diamide. 2 ATP + 2 Cob(II)yrinate a,c diamide + [Reduced NADPH---hemoprotein reductase] <=> 2 Triphosphate + 2 Adenosyl cobyrinate a,c diamide + [Oxidized NADPH---hemoprotein reductase] (R12184, EC 2.5.1.17). Catalysed by cob(I)alamin adenosyltransferase: yvqK (NBC122_00505).
- Coproporphyrin III => Fe-coproporphyrin III. Fe-coproporphyrin III + 2 H+ <=> Coproporphyrin III + Fe2+ (R11329, EC 4.99.1.9). Catalysed by protoporphyrin/coproporphyrin ferrochelatase: hemH.
- D-Fructose 6-phosphate => D-Mannose 6-phosphate. D-Mannose 6-phosphate <=> D-Fructose 6-phosphate (R00772, EC 5.3.1.8). Catalysed by mannose-6-phosphate isomerase: manA (NBC122_00173), algA (NBC122_00360), manC1 (NBC122_01359).
- UDP-glucose => UDP-glucuronate. UDP-glucose + H2O + 2 NAD+ <=> UDP-glucuronate + 2 NADH + 2 H+ (R00286, EC 1.1.1.22). Catalysed by UDPglucose 6-dehydrogenase: tuaD (NBC122_00638).
- 2-Oxo-3-hydroxy-4-phosphobutanoate <=> O-Phospho-4-hydroxy-L-threonine. O-Phospho-4-hydroxy-L-threonine + 2-Oxoglutarate <=> 2-Oxo-3-hydroxy-4-phosphobutanoate + L-Glutamate (R05085, EC 2.6.1.52). Catalysed by phosphoserine aminotransferase: serC (NBC122_02897).
- 3-Amino-2-oxopropyl phosphate => Pyridoxine phosphate. 3-Amino-2-oxopropyl phosphate + 1-Deoxy-D-xylulose 5-phosphate <=> Pyridoxine phosphate + Orthophosphate + 2 H2O (R05838, EC 2.6.99.2). Catalysed by pyridoxine 5-phosphate synthase: pdxJ (NBC122_00296).
- Pyridoxine phosphate => Pyridoxal phosphate. Pyridoxine phosphate + Oxygen <=> Hydrogen peroxide + Pyridoxal phosphate (R00278, EC 1.4.3.5). Catalysed by pyridoxamine 5'-phosphate oxidase: pdxH (NBC122_01770).
- Thiamine => Thiamin diphosphate. ATP + Thiamine <=> AMP + Thiamin diphosphate (R00619, EC 2.7.6.2). Catalysed by thiamine pyrophosphokinase: thiN (NBC122_00504).
- L-Glutamine => Carbamoyl phosphate. 2 ATP + L-Glutamine + HCO3- + H2O <=> 2 ADP + Orthophosphate + L-Glutamate + Carbamoyl phosphate (R00575, EC 6.3.5.5). Catalysed by carbamoyl-phosphate synthase large subunit: carB (NBC122_00010); carbamoyl-phosphate synthase small subunit: carA (NBC122_00011).
- Carbamoyl phosphate => N-Carbamoyl-L-aspartate. Carbamoyl phosphate + L-Aspartate <=> Orthophosphate + N-Carbamoyl-L-aspartate (R01397, EC 2.1.3.2). Catalysed by aspartate carbamoyltransferase catalytic subunit: pyrB (NBC122_00012).
- N-Carbamoyl-L-aspartate => (S)-Dihydroorotate. (S)-Dihydroorotate + H2O <=> N-Carbamoyl-L-aspartate (R01993, EC 3.5.2.3). Catalysed by dihydroorotase: allB (NBC122_00657).
- (S)-Dihydroorotate => Orotate. (S)-Dihydroorotate + Quinone <=> Orotate + Hydroquinone (R01868, EC 1.3.5.2). Catalysed by dihydroorotate dehydrogenase: pyrD (NBC122_00877).
- Orotate + 5-Phospho-alpha-D-ribose 1-diphosphate => Orotidine 5'-phosphate. Orotidine 5'-phosphate + Diphosphate <=> Orotate + 5-Phospho-alpha-D-ribose 1-diphosphate (R01870, EC 2.4.2.10). Catalysed by uridine monophosphate synthetase: pyrE (NBC122_01793).
- Orotidine 5'-phosphate => UMP. Orotidine 5'-phosphate <=> UMP + CO2 (R00965, EC 4.1.1.23). Catalysed by uridine monophosphate synthetase: pyrE.
- 3-Aminopropanal => beta-Alanine. 3-Aminopropanal + NAD+ + H2O <=> beta-Alanine + NADH + H+ (R00904, EC 1.2.1.3). Catalysed by aldehyde dehydrogenase (NAD+): aldA (NBC122_00266), mdlD (NBC122_02676).
- Chorismate => 4-Amino-4-deoxychorismate. Chorismate + L-Glutamine <=> 4-Amino-4-deoxychorismate + L-Glutamate (R01716, EC 2.6.1.85). Catalysed by para-aminobenzoate synthetase component I: pabB (NBC122_00812).
- 4-Amino-4-deoxychorismate => 4-Aminobenzoate. 4-Amino-4-deoxychorismate <=> 4-Aminobenzoate + Pyruvate (R05553, EC 4.1.3.38). Catalysed by 4-amino-4-deoxychorismate lyase: NBC122_00813.
- GTP => 7,8-Dihydroneopterin 3'-triphosphate. GTP + H2O <=> 7,8-Dihydroneopterin 3'-triphosphate + Formate (R00424, EC 3.5.4.16). Catalysed by GTP cyclohydrolase IA: folE (NBC122_01450).
- 7,8-Dihydroneopterin 3'-triphosphate => 6-Pyruvoyltetrahydropterin. 7,8-Dihydroneopterin 3'-triphosphate <=> 6-Pyruvoyltetrahydropterin + Triphosphate (R04286, EC 4.2.3.12). Catalysed by 6-pyruvoyltetrahydropterin/6-carboxytetrahydropterin synthase: NBC122_01739.
- NAD+ => NADP+. ATP + NAD+ <=> ADP + NADP+ (R00104, EC 2.7.1.23). Catalysed by NAD+ kinase: nadK (NBC122_01011).
- Dihydrofolate <=> Folate. Dihydrofolate + NAD+ <=> Folate + NADH + H+ (R02235, EC 1.5.1.3). Catalysed by dihydrofolate reductase: dhfrIII.
- Folate => Tetrahydrofolate. Tetrahydrofolate + 2 NAD+ <=> Folate + 2 NADH + 2 H+ (R00937, EC 1.5.1.3). Catalysed by dihydrofolate reductase: dhfrIII.
- Tetrahydrofolate <=> THF-L-glutamate. ATP + Tetrahydrofolate + L-Glutamate <=> ADP + Orthophosphate + THF-L-glutamate (R00942, EC 6.3.2.17). Catalysed by dihydrofolate synthase / folylpolyglutamate synthase: fpgS.
- Folate => Tetrahydrofolate. Tetrahydrofolate + 2 NADP+ <=> Folate + 2 NADPH + 2 H+ (R00940, EC 1.5.1.3). Catalysed by dihydrofolate reductase: dhfrIII.
- Dihydrofolate <=> Folate. Dihydrofolate + NADP+ <=> Folate + NADPH + H+ (R02236, EC 1.5.1.3). Catalysed by dihydrofolate reductase: dhfrIII.
- UDP-glucuronate <=> UDP-D-galacturonate (R01385, EC 5.1.3.6). Catalysed by UDP-glucuronate 4-epimerase: wbgU_1 (NBC122_00999).
- Enzyme N6-(dihydrolipoyl)lysine <=> Enzyme N6-(lipoyl)lysine. Enzyme N6-(dihydrolipoyl)lysine + NAD+ <=> Enzyme N6-(lipoyl)lysine + NADH + H+ (R07618, EC 1.8.1.4). Catalysed by dihydrolipoyl dehydrogenase: NBC122_02293, lpd (NBC122_02905).
- L-Methionine => S-Adenosyl-L-methionine. Orthophosphate + Diphosphate + S-Adenosyl-L-methionine <=> ATP + L-Methionine + H2O (R00177, EC 2.5.1.6). Catalysed by S-adenosylmethionine synthetase: metK (NBC122_00710).
- Nicotinamide => Nicotinate. Nicotinamide + H2O <=> Nicotinate + Ammonia (R01268, EC 3.5.1.19). Catalysed by nicotinamidase/pyrazinamidase: pncA (NBC122_02331).
- Nicotinate => Nicotinate D-ribonucleotide. Nicotinate D-ribonucleotide + Diphosphate + ADP + Orthophosphate <=> Nicotinate + 5-Phospho-alpha-D-ribose 1-diphosphate + ATP + H2O + H+ (R01724, EC 6.3.4.21). Catalysed by nicotinate phosphoribosyltransferase: pncB2 (NBC122_00516).
- Cob(I)alamin => Cobamide coenzyme. ATP + Cob(I)alamin <=> Triphosphate + Cobamide coenzyme (R01492, EC 2.5.1.17). Catalysed by cob(I)alamin adenosyltransferase: yvqK.
- Retinol <=> Retinal. Retinol + NAD+ <=> Retinal + NADH + H+ (R02124, EC 1.1.1.105). Catalysed by all-trans-retinol dehydrogenase (NAD+): acr1 (NBC122_02675).
- 3-(4-Hydroxyphenyl)pyruvate => Homogentisate. 3-(4-Hydroxyphenyl)pyruvate + Oxygen <=> Homogentisate + CO2 (R02521, EC 1.13.11.27). Catalysed by 4-hydroxyphenylpyruvate dioxygenase: hpd (NBC122_00400).
- L-Cysteine => [Enzyme]-S-sulfanylcysteine. [Enzyme]-cysteine + L-Cysteine <=> [Enzyme]-S-sulfanylcysteine + L-Alanine (R07460, EC 2.8.1.7). Catalysed by cysteine desulfurase: iscS (NBC122_02834).
- Octanoic acid => [Lipoyl-carrier protein E2]-N6-octanoyl-L-lysine. ATP + Octanoic acid + Lipoyl-carrier protein E2 <=> [Lipoyl-carrier protein E2]-N6-octanoyl-L-lysine + AMP + Diphosphate (R12429, EC 6.3.1.20). Catalysed by lipoate---protein ligase: lplJ (NBC122_00376).
- 7,8-Dihydrobiopterin => Tetrahydrobiopterin. Tetrahydrobiopterin + NADP+ <=> 7,8-Dihydrobiopterin + NADPH + H+ (R11765, EC 1.5.1.3). Catalysed by dihydrofolate reductase: dhfrIII.
- THF-polyglutamate <=> THF-polyglutamate. ATP + THF-polyglutamate(n) + L-Glutamate <=> ADP + Orthophosphate + THF-polyglutamate(n+1) (R04241, EC 6.3.2.17). Catalysed by dihydrofolate synthase / folylpolyglutamate synthase: fpgS.

The pathway described above: Biosynthesis of cofactors - Chryseobacterium salivictor
KEGG pathway csal01240
Class: Pathway map

[Modules complete in this genome]
- Adenine ribonucleotide biosynthesis, IMP => ADP,ATP (M00049)
- Pyrimidine ribonucleotide biosynthesis, UMP => UDP/UTP,CDP/CTP (M00052)
- NAD biosynthesis, aspartate => quinolinate => NAD (M00115)
- Coenzyme A biosynthesis, pantothenate => CoA (M00120)
- Lipoic acid biosynthesis, plants and bacteria, octanoyl-ACP => dihydrolipoyl-E2/H (M00881)
